One subsystem of SRR9219816.asm1 (Gibbons-Lab/2021_microbiome_course_data), a genome-scale metabolic model of an organism or community that the file does not name: 3 reactions and 1 gene.
The model file names no subsystems; reactions are grouped by the subsystem or pathway that their identifiers have in BiGG, VMH, KEGG or MetaCyc, so a group may be only a fragment of its pathway.

reaction | equation | compartment | EC | gene rule | PMID
Release of biotin across the basolatral membrane | Biotin [cytosol] ⇌ Biotin [extracellular space] | several | - | k141_15_182 | -
DH23t | 2,3-Dihydroxybenzoate [cytosol] + H+ [cytosol] → 2,3-dihydroxybenzoate [extracellular space] | several | - | - | -
IBTOLt | Isobutanol [cytosol] → Isobutanol [extracellular space] | several | - | - | -

Subsystem: Transport of unknown mechanism